Cardiolipin Biosynthesis CL(18:1(9Z)/22:6(4Z,7Z,10Z,13Z,16Z,19Z)/18:0/16:1(9Z)) (SMP0216282)

Organism: Homo sapiens
Category: Metabolite Pathway / Metabolic

Description
Cardiolipin (CL) is an important component of the inner mitochondrial membrane where it constitutes about 20% of the total lipid composition. It is essential for the optimal function of numerous enzymes that are involved in mitochondrial energy metabolism (Wikipedia). Cardiolipin biosynthesis occurs mainly in the mitochondria, but there also exists an alternative synthesis route for CDP-diacylglycerol that takes place in the endoplasmic reticulum. This second route may supplement this pathway. All membrane-localized enzymes are coloured dark green in the image. First, dihydroxyacetone phosphate (or glycerone phosphate) from glycolysis is used by the cytosolic enzyme glycerol-3-phosphate dehydrogenase [NAD(+)] to synthesize sn-glycerol 3-phosphate. Second, the mitochondrial outer membrane enzyme glycerol-3-phosphate acyltransferase esterifies an acyl-group to the sn-1 position of sn-glycerol 3-phosphate to form 1-acyl-sn-glycerol 3-phosphate (lysophosphatidic acid or LPA). Third, the enzyme 1-acyl-sn-glycerol-3-phosphate acyltransferase converts LPA into phosphatidic acid (PA or 1,2-diacyl-sn-glycerol 3-phosphate) by esterifying an acyl-group to the sn-2 position of the glycerol backbone. PA is then transferred to the inner mitochondrial membrane to continue cardiolipin synthesis. Fourth, magnesium-dependent phosphatidate cytidylyltransferase catalyzes the conversion of PA into CDP-diacylglycerol. Fifth, CDP-diacylglycerol--glycerol-3-phosphate 3-phosphatidyltransferase synthesizes phosphatidylglycerophosphate (PGP). Sixth, phosphatidylglycerophosphatase and protein-tyrosine phosphatase dephosphorylates PGP to form phosphatidylglycerol (PG). Last, cardiolipin synthase catalyzes the synthesis of cardiolipin by transferring a phosphatidyl group from a second CDP-diacylglycerol to PG. It requires a divalent metal cation cofactor.

Reactions among these elements
1. Dihydroxyacetone phosphate + NADH => Glycerol 3-phosphate + NAD; catalyst: Glycerol-3-phosphate dehydrogenase [NAD(+)], cytoplasmic (GPD1)
2. Oleoyl-CoA + Glycerol 3-phosphate => Coenzyme A + LysoPA(18:1(9Z)/0:0); catalyst: Glycerol-3-phosphate acyltransferase (GPAM), glycerol-3-phosphate acyltransferase
3. LysoPA(18:1(9Z)/0:0) + Docosahexaenoyl-CoA => PA(18:1(9Z)/22:6(4Z,7Z,10Z,13Z,16Z,19Z)) + Coenzyme A; catalyst: 1-Acyl-sn-glycerol-3-phosphate acyltransferase epsilon (AGPAT5)
4. Cytidine triphosphate + PA(18:1(9Z)/22:6(4Z,7Z,10Z,13Z,16Z,19Z)) => Pyrophosphate + CDP-DG(18:1(9Z)/22:6(4Z,7Z,10Z,13Z,16Z,19Z)); catalyst: Phosphatidate cytidylyltransferase 2 (CDS2)
5. CDP-DG(18:1(9Z)/22:6(4Z,7Z,10Z,13Z,16Z,19Z)) + Glycerol 3-phosphate => PGP(18:1(9Z)/22:6(4Z,7Z,10Z,13Z,16Z,19Z)) + Cytidine monophosphate; catalyst: CDP-diacylglycerol--glycerol-3-phosphate 3-phosphatidyltransferase, mitochondrial (PGS1)

Proteins
Glycerol-3-phosphate dehydrogenase [NAD(+)], cytoplasmic (GPD1, P21695); 1-Acyl-sn-glycerol-3-phosphate acyltransferase epsilon (AGPAT5, Q9NUQ2); Phosphatidate cytidylyltransferase 2 (CDS2, O95674); CDP-diacylglycerol--glycerol-3-phosphate 3-phosphatidyltransferase, mitochondrial (PGS1, Q32NB8); Phosphatidylglycerophosphatase and protein-tyrosine phosphatase 1 (PTPMT1, Q8WUK0); Cardiolipin synthase (CRLS1, Q9UJA2); Glycerol-3-phosphate acyltransferase

Genes in the diagram
GPAM

Metabolites
CDP-DG(18:0/16:1(9Z)); CDP-DG(18:1(9Z)/22:6(4Z,7Z,10Z,13Z,16Z,19Z)); Coenzyme A; Cytidine monophosphate; Cytidine triphosphate; Dihydroxyacetone phosphate; Docosahexaenoyl-CoA; Glycerol 3-phosphate; Hydrogen Ion; LysoPA(18:1(9Z)/0:0); NAD; NADH; Oleoyl-CoA; PA(18:1(9Z)/22:6(4Z,7Z,10Z,13Z,16Z,19Z)); PG(16:0/16:0); PGP(18:1(9Z)/22:6(4Z,7Z,10Z,13Z,16Z,19Z)); Phosphate; Pyrophosphate; Water

References
PMID 16678169, PMID 21173190, PMID 22409430, PMID 18238778, PMID 16460752, PMID 24549054, PMID 7772607, PMID 14702039, PMID 17974005